One subsystem of 868 (emmaatlls/git_repository_emma), a genome-scale metabolic model of an organism or community that the file does not name: 4 reactions and 2 genes.
The model file names no subsystems; reactions are grouped by the subsystem or pathway that their identifiers have in BiGG, VMH, KEGG or MetaCyc, so a group may be only a fragment of its pathway.

reaction | equation | compartment | EC | gene rule | PMID
2 5 diketo D gluconate reductase | 2,5-diketo-D-gluconate + H+ + Nicotinamide adenine dinucleotide phosphate - reduced => 2-Dehydro-D-gluconate + Nicotinamide adenine dinucleotide phosphate | cytosol | - | NCJNGA_00511 | -
Ketoglutarate semialdehyde dehydrogenase | 2 5 Dioxopentanoate + H2O + Nicotinamide adenine dinucleotide phosphate <=> 2-Oxoglutarate + 2 H+ + Nicotinamide adenine dinucleotide phosphate - reduced | cytosol | - | - | -
Galacturonate dehydrogenase | D-Galacturonate + H2O + Nicotinamide adenine dinucleotide <=> D-Galactarate + 2 H+ + Nicotinamide adenine dinucleotide - reduced | cytosol | - | NCJNGA_04613 | -
Glucoronate dehydrogenase | D-Glucuronate + H2O + Nicotinamide adenine dinucleotide <=> D-Glucarate + 2 H+ + Nicotinamide adenine dinucleotide - reduced | cytosol | - | NCJNGA_04613 | -

Genes: NCJNGA_00511, NCJNGA_04613

Subsystem: Alternate Carbon, Ascorbate and Aldarate Metabolism